# beta-Lactam resistance - Streptomyces sp. 769
KEGG pathway stre01501
Organism: Streptomyces sp. 769 (Prokaryotes > Bacteria > Actinomycetota > Streptomyces)
The steps and any description are KEGG's general ones. This genome's genes are matched to them by orthology.
Class: Human Diseases > Drug resistance: antimicrobial

## Interactions and regulation (reference wiring, genes placed by orthology)
  Key: -> activation, -| inhibition, => induced expression, =| repressed expression, --- binding, -+- dissociation, ..> indirect effect, -/- lost interaction, ... state change.
  GZL_08406 [penP] group (GZL_08406 [penP], GZL_01009 [penP], GZL_01011 [penP], GZL_08191 [penP], GZL_03830 [penP], GZL_08202 [penP]) -| beta-Lactam antibiotics
  beta-Lactam antibiotics -| GZL_03638 [mrcA]; GZL_05804 [mrdA]; GZL_06429 [ftsI]
  beta-Lactam antibiotics -> GZL_03595 [oppA] group (GZL_03595 [oppA], GZL_03594 [oppB], GZL_03593 [oppC], GZL_03592 [oppD], GZL_03591 [oppF]) (indirect effect)
  beta-Lactam antibiotics -> GZL_07282 [blaR1]
  GZL_03595 [oppA] group -> GZL_03472 [nagZ]/GZL_05680 [nagZ] (indirect effect)

## Genes
  GZL_03472: putative sugar hydrolase [K01207; EC 3.2.1.52]
  GZL_05680: beta-N-acetylglucosaminidase (secreted protein) [K01207; EC 3.2.1.52]
  GZL_03595: peptide ABC transporter substrate-binding protein [K15580]
  GZL_03594: oligopeptide ABC transporter substrate-binding protein [K15581]
  GZL_03593: Oligopeptide transport system permease protein OppC [K15582]
  GZL_03592: peptide transport system ATP-binding protein [K15583]
  GZL_03591: putative peptide ABC transporter ATP-binding protein [K10823]
  GZL_07282: putative integral membrane protein [K02172]
  GZL_08406: Beta-lactamase [K17836; EC 3.5.2.6]
  GZL_01009: beta-lactamase [K17836; EC 3.5.2.6]
  GZL_01011: beta-lactamase [K17836; EC 3.5.2.6]
  GZL_08191: beta-lactamase regulatory protein BlaB [K17836; EC 3.5.2.6]
  GZL_03830: Beta-lactamase [K17836; EC 3.5.2.6]
  GZL_08202: beta-lactamase precursor [K17836; EC 3.5.2.6]
  GZL_03638: penicillin-binding protein [K05366; EC 2.4.99.28, 3.4.16.4]
  GZL_05804: penicillin-binding protein 2 [K05515; EC 3.4.16.4]
  GZL_06429: putative cell wall biosynthesis protein [K03587; EC 3.4.16.4]
